Galactose metabolism in Pseudomonas aeruginosa PABL056
Subsystem of AGORA2 Pseudomonas aeruginosa PABL056, a genome-scale metabolic model of Pseudomonas aeruginosa PABL056, version 2.01. It holds 3 reactions and 9 genes.
Reactions are grouped by the subsystem they have in other AGORA2 strains.

- 2-Dehydro-3-deoxy-D-galactonate 6-phosphate <-> Glyceraldehyde 3-phosphate + Pyruvate in the cytoplasm. 2-dehydro-3-deoxy-6-phosphogalactonate aldolase (EC 4.1.2.21), encoded by WP_003099587.1 or B476_RS0131350. MetaNetX MNXR55208.
- D-Glucose 1-phosphate + H+ + UTP <-> Diphosphate + UDPglucose in the cytoplasm. UTP-Glucose-1-Phosphate Uridylyltransferase (EC 2.7.7.9), encoded by B476_RS0106200 or WP_003088639.1. MetaNetX MNXR69105.
- UDPglucose <-> UDP-D-galactose(2-) in the cytoplasm. UDPglucose 4-Epimerase (EC 5.1.3.2), encoded by B476_RS37515 or WP_044288084.1 or B476_RS0113065 or B476_RS0107235 or B476_RS0102955. KEGG R00291; MetaNetX MNXR105057.

Genes: WP_003099587.1, B476_RS0131350, B476_RS0106200, WP_003088639.1, B476_RS37515, WP_044288084.1, B476_RS0113065, B476_RS0107235, B476_RS0102955